Transport in an organism or community that the file does not name (part 2 of 2)
Subsystem of pairedModel_AS40_Kbase.sbml_6B07_Kbase (ashi198/FBA_analysis), a genome-scale metabolic model of an organism or community that the file does not name. It holds 193 reactions.
The model file names no subsystems; reactions are grouped by the subsystem or pathway that their identifiers have in BiGG, VMH, KEGG or MetaCyc, so a group may be only a fragment of its pathway.

99. RXN0 1683cemaizeexpGLYCEROL (6B07_Kbase.sbml_R_rxn05581_c0)
   Glycerol [cytosol_0] ⇌ Glycerol [extracellular space]
   Note: PROTEIN_ASSOCIATION:(6B07.fsa_assembly.RAST.CDS.1817 or 6B07.fsa_assembly.RAST.CDS.2282)

100. phosphate transporting ATPase (6B07_Kbase.sbml_R_rxn05145_c0)
   ATP [cytosol_0] + H2O [cytosol_0] + Phosphate [extracellular space] → H plus [cytosol_0] + ADP [cytosol_0] + 2 Phosphate [cytosol_0]
   Note: PROTEIN_ASSOCIATION:6B07.fsa_assembly.RAST.CDS.3391

101. nitrite transport in via proton symport reversible (6B07_Kbase.sbml_R_rxn05625_c0)
   H plus [extracellular space] + Nitrite [extracellular space] ⇌ H plus [cytosol_0] + Nitrite [cytosol_0]
   Note: PROTEIN_ASSOCIATION:6B07.fsa_assembly.RAST.CDS.3044

102. hydrogenase ubiquinone 8 2 protons periplasm (6B07_Kbase.sbml_R_rxn08734_c0)
   2 H plus [cytosol_0] + H2 [cytosol_0] + Ubiquinone 8 [cytosol_0] → 2 H plus [extracellular space] + Ubiquinol 8 [cytosol_0]
   Note: PROTEIN_ASSOCIATION:6B07.fsa_assembly.RAST.CDS.1474

103. Transport of dicarboxylates extracellular (6B07_Kbase.sbml_R_rxn05561_c0)
   H plus [extracellular space] + Fumarate [extracellular space] → H plus [cytosol_0] + Fumarate [cytosol_0]
   Note: PROTEIN_ASSOCIATION:(6B07.fsa_assembly.RAST.CDS.2028 or 6B07.fsa_assembly.RAST.CDS.1571)

104. F1 ATPase (6B07_Kbase.sbml_R_rxn08173_c0)
   4 H plus [extracellular space] + ADP [cytosol_0] + Phosphate [cytosol_0] ⇌ 3 H plus [cytosol_0] + ATP [cytosol_0] + H2O [cytosol_0]
   Note: PROTEIN_ASSOCIATION:((6B07.fsa_assembly.RAST.CDS.2904 and 6B07.fsa_assembly.RAST.CDS.2905 and 6B07.fsa_assembly.RAST.CDS.2907 and 6B07.fsa_assembly.RAST.CDS.2912 and 6B07.fsa_assembly.RAST.CDS.3272 and 6B07.fsa_assembly.RAST.CDS.3271) or 6B07.fsa_assembly.RAST.CDS.2908 or 6B07.fsa_assembly.RAST.CDS.2909 or 6B07.fsa_assembly.RAST.CDS.2910)

105. TRANS RXNBWI 115525cemaizeexpNA plus (6B07_Kbase.sbml_R_rxn05209_c0)
   H plus [cytosol_0] + Na plus [extracellular space] ⇌ H plus [extracellular space] + Na plus [cytosol_0]
   Note: PROTEIN_ASSOCIATION:(6B07.fsa_assembly.RAST.CDS.3001 or 6B07.fsa_assembly.RAST.CDS.1392 or (6B07.fsa_assembly.RAST.CDS.520 and 6B07.fsa_assembly.RAST.CDS.1392) or 6B07.fsa_assembly.RAST.CDS.1198 or 6B07.fsa_assembly.RAST.CDS.2390 or 6B07.fsa_assembly.RAST.CDS.4)

106. nitrate transport in via proton symport (6B07_Kbase.sbml_R_rxn05627_c0)
   H plus [extracellular space] + Nitrate [extracellular space] → H plus [cytosol_0] + Nitrate [cytosol_0]
   Note: PROTEIN_ASSOCIATION:6B07.fsa_assembly.RAST.CDS.3044

107. Nitrate reductase Menaquinol 8 periplasm (6B07_Kbase.sbml_R_rxn09003_c0)
   2 H plus [cytosol_0] + Menaquinol 8 [cytosol_0] + Nitrate [cytosol_0] → 2 H plus [extracellular space] + Nitrite [cytosol_0] + H2O [cytosol_0] + Menaquinone 8 [cytosol_0]
   Note: PROTEIN_ASSOCIATION:((6B07.fsa_assembly.RAST.CDS.3041 or 6B07.fsa_assembly.RAST.CDS.3042) or 6B07.fsa_assembly.RAST.CDS.3052)

108. Nitrate reductase cytochrome c type 2 protons translocated (6B07_Kbase.sbml_R_rxn14427_c0)
   3 H plus [extracellular space] + Nitrate [cytosol_0] + Cytochrome C red [cytosol_0] → Nitrite [cytosol_0] + H2O [cytosol_0] + Cytochrome C ox [cytosol_0]
   Note: PROTEIN_ASSOCIATION:(6B07.fsa_assembly.RAST.CDS.3052 or (6B07.fsa_assembly.RAST.CDS.3041 or 6B07.fsa_assembly.RAST.CDS.3042))

109. TRANS RXN 203ce (6B07_Kbase.sbml_R_rxn05318_c0)
   H plus [extracellular space] + Adenosine [extracellular space] ⇌ H plus [cytosol_0] + Adenosine [cytosol_0]
   Note: PROTEIN_ASSOCIATION:6B07.fsa_assembly.RAST.CDS.40

110. Nitrate reductase Ubiquinol 8 periplasm (6B07_Kbase.sbml_R_rxn09001_c0)
   2 H plus [cytosol_0] + Ubiquinol 8 [cytosol_0] + Nitrate [cytosol_0] → 2 H plus [extracellular space] + Nitrite [cytosol_0] + H2O [cytosol_0] + Ubiquinone 8 [cytosol_0]
   Note: PROTEIN_ASSOCIATION:6B07.fsa_assembly.RAST.CDS.3052

111. Transport of succinate extracellular (6B07_Kbase.sbml_R_rxn05654_c0)
   H plus [extracellular space] + Succinate [extracellular space] ⇌ H plus [cytosol_0] + Succinate [cytosol_0]
   Note: PROTEIN_ASSOCIATION:(6B07.fsa_assembly.RAST.CDS.1571 or 6B07.fsa_assembly.RAST.CDS.2028)

112. L lactate reversible transport via proton symport (6B07_Kbase.sbml_R_rxn05602_c0)
   H plus [cytosol_0] + L Lactate [cytosol_0] → H plus [extracellular space] + L Lactate [extracellular space]
   Note: PROTEIN_ASSOCIATION:Unknown

113. TRANS RXN 108Fcp (6B07_Kbase.sbml_R_rxn08376_c0)
   H plus [extracellular space] + Deoxyuridine [extracellular space] ⇌ H plus [cytosol_0] + Deoxyuridine [cytosol_0]
   Note: PROTEIN_ASSOCIATION:6B07.fsa_assembly.RAST.CDS.40

114. phosphate ABC transporter permease protein (6B07_Kbase.sbml_R_rxn11268_c0)
   PPi [cytosol_0] + H plus [cytosol_0] → H plus [extracellular space] + PPi [extracellular space]
   Note: PROTEIN_ASSOCIATION:6B07.fsa_assembly.RAST.CDS.2757

115. TRANS RXNBWI 115572cemaizeexpINOSINE (6B07_Kbase.sbml_R_rxn05316_c0)
   H plus [extracellular space] + Inosine [extracellular space] ⇌ H plus [cytosol_0] + Inosine [cytosol_0]
   Note: PROTEIN_ASSOCIATION:6B07.fsa_assembly.RAST.CDS.40

116. Transport of cytidine extracellular (6B07_Kbase.sbml_R_rxn05198_c0)
   H plus [extracellular space] + Cytidine [extracellular space] ⇌ H plus [cytosol_0] + Cytidine [cytosol_0]
   Note: PROTEIN_ASSOCIATION:6B07.fsa_assembly.RAST.CDS.40

117. Transport of thymidine extracellular (6B07_Kbase.sbml_R_rxn05200_c0)
   H plus [extracellular space] + Thymidine [extracellular space] ⇌ H plus [cytosol_0] + Thymidine [cytosol_0]
   Note: PROTEIN_ASSOCIATION:6B07.fsa_assembly.RAST.CDS.40

118. D gluconate transport via proton symport reversible (6B07_Kbase.sbml_R_rxn05571_c0)
   H plus [extracellular space] + GLCN [extracellular space] ⇌ H plus [cytosol_0] + GLCN [cytosol_0]
   Note: PROTEIN_ASSOCIATION:6B07.fsa_assembly.RAST.CDS.3407

119. TRANS RXN 3ce (6B07_Kbase.sbml_R_rxn05595_c0)
   H plus [extracellular space] + K plus [extracellular space] ⇌ H plus [cytosol_0] + K plus [cytosol_0]
   Note: PROTEIN_ASSOCIATION:(6B07.fsa_assembly.RAST.CDS.156 or 6B07.fsa_assembly.RAST.CDS.157)

120. Transport of deoxyadenosine extracellular (6B07_Kbase.sbml_R_rxn05317_c0)
   H plus [extracellular space] + Deoxyadenosine [extracellular space] ⇌ H plus [cytosol_0] + Deoxyadenosine [cytosol_0]
   Note: PROTEIN_ASSOCIATION:6B07.fsa_assembly.RAST.CDS.40

121. Uridine permease (6B07_Kbase.sbml_R_rxn05199_c0)
   H plus [extracellular space] + Uridine [extracellular space] ⇌ H plus [cytosol_0] + Uridine [cytosol_0]
   Note: PROTEIN_ASSOCIATION:6B07.fsa_assembly.RAST.CDS.40

122. Transport of deoxycytidine extracellular (6B07_Kbase.sbml_R_rxn05205_c0)
   H plus [extracellular space] + Deoxycytidine [extracellular space] ⇌ H plus [cytosol_0] + Deoxycytidine [cytosol_0]
   Note: PROTEIN_ASSOCIATION:6B07.fsa_assembly.RAST.CDS.40

123. D xylose transport in via proton symport (6B07_Kbase.sbml_R_rxn05671_c0)
   H plus [extracellular space] + Xylose [extracellular space] ⇌ H plus [cytosol_0] + Xylose [cytosol_0]
   Note: PROTEIN_ASSOCIATION:(6B07.fsa_assembly.RAST.CDS.1981 or 6B07.fsa_assembly.RAST.CDS.2797 or 6B07.fsa_assembly.RAST.CDS.1655 or 6B07.fsa_assembly.RAST.CDS.1560)

124. TRANS RXNBWI 115637cemaizeexpL ASPARTATE (6B07_Kbase.sbml_R_rxn05217_c0)
   H plus [extracellular space] + L Aspartate [extracellular space] ⇌ H plus [cytosol_0] + L Aspartate [cytosol_0]
   Note: PROTEIN_ASSOCIATION:6B07.fsa_assembly.RAST.CDS.1108

125. TRANS RXNBWI 115637cemaizeexpL ALPHA ALANINE (6B07_Kbase.sbml_R_rxn05496_c0)
   H plus [extracellular space] + L Alanine [extracellular space] ⇌ H plus [cytosol_0] + L Alanine [cytosol_0]
   Note: PROTEIN_ASSOCIATION:6B07.fsa_assembly.RAST.CDS.3625

126. Alanine Sodium symporter (6B07_Kbase.sbml_R_rxn05215_c0)
   L Alanine [extracellular space] + Na plus [extracellular space] ⇌ L Alanine [cytosol_0] + Na plus [cytosol_0]
   Note: PROTEIN_ASSOCIATION:6B07.fsa_assembly.RAST.CDS.3625

127. glycine transport in via sodium symport periplasm (6B07_Kbase.sbml_R_rxn08661_c0)
   Glycine [extracellular space] + Na plus [extracellular space] ⇌ Glycine [cytosol_0] + Na plus [cytosol_0]
   Note: PROTEIN_ASSOCIATION:6B07.fsa_assembly.RAST.CDS.3767

128. TRANS RXNBWI 115637cemaizeexpGLY (6B07_Kbase.sbml_R_rxn05582_c0)
   H plus [extracellular space] + Glycine [extracellular space] ⇌ H plus [cytosol_0] + Glycine [cytosol_0]
   Note: PROTEIN_ASSOCIATION:Unknown

129. deoxyguanosine transport in via proton symport periplasm (6B07_Kbase.sbml_R_rxn08323_c0)
   H plus [extracellular space] + Deoxyguanosine [extracellular space] ⇌ H plus [cytosol_0] + Deoxyguanosine [cytosol_0]
   Note: PROTEIN_ASSOCIATION:6B07.fsa_assembly.RAST.CDS.40

130. TRANS RXN 108Ecp (6B07_Kbase.sbml_R_rxn08343_c0)
   H plus [extracellular space] + Deoxyinosine [extracellular space] ⇌ H plus [cytosol_0] + Deoxyinosine [cytosol_0]
   Note: PROTEIN_ASSOCIATION:6B07.fsa_assembly.RAST.CDS.40

131. D alanine transport via proton symport (6B07_Kbase.sbml_R_rxn05494_c0)
   H plus [extracellular space] + D Alanine [extracellular space] ⇌ H plus [cytosol_0] + D Alanine [cytosol_0]
   Note: PROTEIN_ASSOCIATION:6B07.fsa_assembly.RAST.CDS.3625

132. TRANS RXN 16cp (6B07_Kbase.sbml_R_rxn08578_c0)
   H plus [extracellular space] + D Galactonate [extracellular space] ⇌ H plus [cytosol_0] + D Galactonate [cytosol_0]
   Note: PROTEIN_ASSOCIATION:(6B07.fsa_assembly.RAST.CDS.554 or 6B07.fsa_assembly.RAST.CDS.1984)

133. Inorganic phosphate transporter (6B07_Kbase.sbml_R_rxn05312_c0)
   H plus [cytosol_0] + Phosphate [cytosol_0] → H plus [extracellular space] + Phosphate [extracellular space]
   Note: PROTEIN_ASSOCIATION:6B07.fsa_assembly.RAST.CDS.2757

134. manganese transport in via proton symport (6B07_Kbase.sbml_R_rxn05618_c0)
   H plus [extracellular space] + Mn2 plus [extracellular space] → H plus [cytosol_0] + Mn2 plus [cytosol_0]
   Note: PROTEIN_ASSOCIATION:(6B07.fsa_assembly.RAST.CDS.532 or 6B07.fsa_assembly.RAST.CDS.17)

135. TRANS RXNBWI 115637cemaizeexpGLT (6B07_Kbase.sbml_R_rxn05297_c0)
   H plus [extracellular space] + L Glutamate [extracellular space] ⇌ H plus [cytosol_0] + L Glutamate [cytosol_0]
   Note: PROTEIN_ASSOCIATION:6B07.fsa_assembly.RAST.CDS.1108

136. L fucose transport via proton symport (6B07_Kbase.sbml_R_rxn05691_c0)
   H plus [extracellular space] + L Fucose [extracellular space] ⇌ H plus [cytosol_0] + L Fucose [cytosol_0]
   Note: PROTEIN_ASSOCIATION:(6B07.fsa_assembly.RAST.CDS.1625 or 6B07.fsa_assembly.RAST.CDS.1610)

137. sulfate transport in via proton symport (6B07_Kbase.sbml_R_rxn05651_c0)
   H plus [extracellular space] + Sulfate [extracellular space] ⇌ H plus [cytosol_0] + Sulfate [cytosol_0]
   Note: PROTEIN_ASSOCIATION:(6B07.fsa_assembly.RAST.CDS.3211 or 6B07.fsa_assembly.RAST.CDS.2180)

138. folate transport via proton simport (6B07_Kbase.sbml_R_rxn05255_c0)
   H plus [extracellular space] + Folate [extracellular space] ⇌ H plus [cytosol_0] + Folate [cytosol_0]
   Note: PROTEIN_ASSOCIATION:Unknown

139. L lysine transport out via proton antiport reversible (6B07_Kbase.sbml_R_rxn05305_c0)
   H plus [extracellular space] + L Lysine [cytosol_0] ⇌ H plus [cytosol_0] + L Lysine [extracellular space]
   Note: PROTEIN_ASSOCIATION:Unknown

140. spermidine transport in via proton antiport (6B07_Kbase.sbml_R_rxn05652_c0)
   H plus [extracellular space] + Spermidine [cytosol_0] ⇌ H plus [cytosol_0] + Spermidine [extracellular space]
   Note: PROTEIN_ASSOCIATION:Unknown

141. S adenosylmethionine permease SAM3 (6B07_Kbase.sbml_R_rxn09696_c0)
   H plus [extracellular space] + S Adenosyl L methionine [extracellular space] ⇌ H plus [cytosol_0] + S Adenosyl L methionine [cytosol_0]
   Note: PROTEIN_ASSOCIATION:Unknown

142. Biotin uptake (6B07_Kbase.sbml_R_rxn09693_c0)
   H plus [extracellular space] + BIOT [extracellular space] ⇌ H plus [cytosol_0] + BIOT [cytosol_0]
   Note: PROTEIN_ASSOCIATION:Unknown

143. Heme transport via ABC system (6B07_Kbase.sbml_R_rxn05148_c0)
   ATP [cytosol_0] + H2O [cytosol_0] + Heme [extracellular space] ⇌ H plus [cytosol_0] + ADP [cytosol_0] + Phosphate [cytosol_0] + Heme [cytosol_0]
   Note: PROTEIN_ASSOCIATION:Unknown

144. TRANS RXNBWI 115637cemaizeexpILE (6B07_Kbase.sbml_R_rxn05244_c0)
   H plus [extracellular space] + L Isoleucine [extracellular space] ⇌ H plus [cytosol_0] + L Isoleucine [cytosol_0]
   Note: PROTEIN_ASSOCIATION:Unknown

145. TRANS RXNBWI 115637cemaizeexpMET (6B07_Kbase.sbml_R_rxn09672_c0)
   H plus [extracellular space] + L Methionine [extracellular space] ⇌ H plus [cytosol_0] + L Methionine [cytosol_0]
   Note: PROTEIN_ASSOCIATION:Unknown

146. riboflavin transport in via proton symport (6B07_Kbase.sbml_R_rxn05645_c0)
   H plus [extracellular space] + Riboflavin [extracellular space] ⇌ H plus [cytosol_0] + Riboflavin [cytosol_0]
   Note: PROTEIN_ASSOCIATION:Unknown

147. TRANS RXNBWI 115637cemaizeexpVAL (6B07_Kbase.sbml_R_rxn05669_c0)
   H plus [extracellular space] + L Valine [extracellular space] ⇌ H plus [cytosol_0] + L Valine [cytosol_0]
   Note: PROTEIN_ASSOCIATION:Unknown

148. TRANS RXNBWI 115637cemaizeexpGLN (6B07_Kbase.sbml_R_rxn09678_c0)
   H plus [extracellular space] + L Glutamine [extracellular space] ⇌ H plus [cytosol_0] + L Glutamine [cytosol_0]
   Note: PROTEIN_ASSOCIATION:Unknown

149. TRANS RXNBWI 115637cemaizeexpPRO (6B07_Kbase.sbml_R_rxn05638_c0)
   H plus [extracellular space] + L Proline [extracellular space] ⇌ H plus [cytosol_0] + L Proline [cytosol_0]
   Note: PROTEIN_ASSOCIATION:Unknown

150. TRANS RXNBWI 115637cemaizeexpARG (6B07_Kbase.sbml_R_rxn05303_c0)
   H plus [extracellular space] + L Arginine [extracellular space] ⇌ H plus [cytosol_0] + L Arginine [cytosol_0]
   Note: PROTEIN_ASSOCIATION:Unknown

151. Transport of putrescine extracellular (6B07_Kbase.sbml_R_rxn05687_c0)
   H plus [extracellular space] + Putrescine [extracellular space] ⇌ H plus [cytosol_0] + Putrescine [cytosol_0]
   Note: PROTEIN_ASSOCIATION:Unknown

152. TRANS RXNBWI 115637cemaizeexpCYS (6B07_Kbase.sbml_R_rxn09690_c0)
   H plus [extracellular space] + L Cysteine [extracellular space] ⇌ H plus [cytosol_0] + L Cysteine [cytosol_0]
   Note: PROTEIN_ASSOCIATION:Unknown

153. TRANS RXNBWI 115637cemaizeexpTHR (6B07_Kbase.sbml_R_rxn05300_c0)
   H plus [extracellular space] + L Threonine [extracellular space] ⇌ H plus [cytosol_0] + L Threonine [cytosol_0]
   Note: PROTEIN_ASSOCIATION:Unknown

154. TRANS RXNBWI 115637cemaizeexpSER (6B07_Kbase.sbml_R_rxn05307_c0)
   H plus [extracellular space] + L Serine [extracellular space] ⇌ H plus [cytosol_0] + L Serine [cytosol_0]
   Note: PROTEIN_ASSOCIATION:Unknown

155. Pantothenate reversible transport via proton symport (6B07_Kbase.sbml_R_rxn05308_c0)
   H plus [extracellular space] + PAN [extracellular space] ⇌ H plus [cytosol_0] + PAN [cytosol_0]
   Note: PROTEIN_ASSOCIATION:Unknown

156. TRANS RXNBWI 115637cemaizeexpPHE (6B07_Kbase.sbml_R_rxn05306_c0)
   H plus [extracellular space] + L Phenylalanine [extracellular space] ⇌ H plus [cytosol_0] + L Phenylalanine [cytosol_0]
   Note: PROTEIN_ASSOCIATION:Unknown

157. TRANS RXNBWI 115637cemaizeexpLEU (6B07_Kbase.sbml_R_rxn05243_c0)
   H plus [extracellular space] + L Leucine [extracellular space] ⇌ H plus [cytosol_0] + L Leucine [cytosol_0]
   Note: PROTEIN_ASSOCIATION:Unknown

158. TRANS RXNBWI 115637cemaizeexpASN (6B07_Kbase.sbml_R_rxn05508_c0)
   H plus [extracellular space] + L Asparagine [extracellular space] ⇌ H plus [cytosol_0] + L Asparagine [cytosol_0]
   Note: PROTEIN_ASSOCIATION:Unknown

159. TRANS RXNBWI 115637cemaizeexpHIS (6B07_Kbase.sbml_R_rxn05299_c0)
   H plus [extracellular space] + L Histidine [extracellular space] ⇌ H plus [cytosol_0] + L Histidine [cytosol_0]
   Note: PROTEIN_ASSOCIATION:Unknown

160. TRANS RXNBWI 115637cemaizeexpTYR (6B07_Kbase.sbml_R_rxn05301_c0)
   H plus [extracellular space] + L Tyrosine [extracellular space] ⇌ H plus [cytosol_0] + L Tyrosine [cytosol_0]
   Note: PROTEIN_ASSOCIATION:Unknown

161. TRANS RXNBWI 115637cemaizeexpTRP (6B07_Kbase.sbml_R_rxn05663_c0)
   H plus [extracellular space] + L Tryptophan [extracellular space] ⇌ H plus [cytosol_0] + L Tryptophan [cytosol_0]
   Note: PROTEIN_ASSOCIATION:Unknown

162. Thiamine transporter (6B07_Kbase.sbml_R_rxn09657_c0)
   H plus [extracellular space] + Thiamin [extracellular space] ⇌ H plus [cytosol_0] + Thiamin [cytosol_0]
   Note: PROTEIN_ASSOCIATION:Unknown

163. calcium transport inout via proton antiporter (6B07_Kbase.sbml_R_rxn05514_c0)
   H plus [cytosol_0] + Ca2 plus [extracellular space] → H plus [extracellular space] + Ca2 plus [cytosol_0]
   Note: PROTEIN_ASSOCIATION:Unknown

164. TRANS RXNBWI 115525cemaizeexpK plus (6B07_Kbase.sbml_R_rxn05596_c0)
   H plus [extracellular space] + K plus [cytosol_0] → H plus [cytosol_0] + K plus [extracellular space]
   Note: PROTEIN_ASSOCIATION:6B07.fsa_assembly.RAST.CDS.858

165. ZN2t4 (6B07_Kbase.sbml_R_rxn05315_c0)
   H plus [cytosol_0] + K plus [cytosol_0] + Zn2 plus [extracellular space] → H plus [extracellular space] + K plus [extracellular space] + Zn2 plus [cytosol_0]
   Note: PROTEIN_ASSOCIATION:Unknown

166. Chlorideproton antiport (6B07_Kbase.sbml_R_rxn08233_c0)
   H plus [cytosol_0] + 2 Cl [extracellular space] → H plus [extracellular space] + 2 Cl [cytosol_0]
   Note: PROTEIN_ASSOCIATION:Unknown

167. TRANS RXN 187ce (6B07_Kbase.sbml_R_rxn05206_c0)
   K plus [cytosol_0] → K plus [extracellular space]
   Note: PROTEIN_ASSOCIATION:(6B07.fsa_assembly.RAST.CDS.2348 or 6B07.fsa_assembly.RAST.CDS.2814 or 6B07.fsa_assembly.RAST.CDS.1261 or 6B07.fsa_assembly.RAST.CDS.1891 or 6B07.fsa_assembly.RAST.CDS.1262)

168. TRANS RXNAVI 26568ce (6B07_Kbase.sbml_R_rxn05468_c0)
   O2 [extracellular space] → O2 [cytosol_0]
   Note: PROTEIN_ASSOCIATION:Unknown

169. CO2 transporter via diffusion (6B07_Kbase.sbml_R_rxn05467_c0)
   CO2 [extracellular space] ⇌ CO2 [cytosol_0]
   Note: PROTEIN_ASSOCIATION:Unknown

170. D glucose transport via PEP Pyr PTS (6B07_Kbase.sbml_R_rxn05226_c0)
   Phosphoenolpyruvate [cytosol_0] + D Glucose [extracellular space] → Pyruvate [cytosol_0] + D glucose 6 phosphate [cytosol_0]
   Note: PROTEIN_ASSOCIATION:Unknown

171. Lead Pb plus 2 ABC transporter (6B07_Kbase.sbml_R_rxn10344_c0)
   ATP [cytosol_0] + H2O [cytosol_0] + Pb [cytosol_0] → H plus [cytosol_0] + ADP [cytosol_0] + Phosphate [cytosol_0] + Pb [extracellular space]
   Note: PROTEIN_ASSOCIATION:(6B07.fsa_assembly.RAST.CDS.1511 or 6B07.fsa_assembly.RAST.CDS.2457 or 6B07.fsa_assembly.RAST.CDS.499 or 6B07.fsa_assembly.RAST.CDS.1066 or 6B07.fsa_assembly.RAST.CDS.1498)

172. Cadmium translocating P type ATPase (6B07_Kbase.sbml_R_rxn05516_c0)
   ATP [cytosol_0] + H2O [cytosol_0] + Cd2 plus [cytosol_0] → H plus [cytosol_0] + ADP [cytosol_0] + Phosphate [cytosol_0] + Cd2 plus [extracellular space]
   Note: PROTEIN_ASSOCIATION:(6B07.fsa_assembly.RAST.CDS.499 or 6B07.fsa_assembly.RAST.CDS.2457 or 6B07.fsa_assembly.RAST.CDS.1066 or 6B07.fsa_assembly.RAST.CDS.1511 or 6B07.fsa_assembly.RAST.CDS.1498)

173. ABC 5 RXNcp (6B07_Kbase.sbml_R_rxn08192_c0)
   ATP [cytosol_0] + H2O [cytosol_0] + Cbl [extracellular space] → H plus [cytosol_0] + ADP [cytosol_0] + Phosphate [cytosol_0] + Cbl [cytosol_0]
   Note: PROTEIN_ASSOCIATION:(6B07.fsa_assembly.RAST.CDS.1271 or 6B07.fsa_assembly.RAST.CDS.1273 or 6B07.fsa_assembly.RAST.CDS.1272 or 6B07.fsa_assembly.RAST.CDS.1274)

174. TRANS RXN 173ce (6B07_Kbase.sbml_R_rxn05466_c0)
   NH3 [extracellular space] ⇌ NH3 [cytosol_0]
   Note: PROTEIN_ASSOCIATION:6B07.fsa_assembly.RAST.CDS.1907

175. NMN permease periplasm (6B07_Kbase.sbml_R_rxn08995_c0)
   Nicotinamide ribonucleotide [extracellular space] ⇌ Nicotinamide ribonucleotide [cytosol_0]
   Note: PROTEIN_ASSOCIATION:6B07.fsa_assembly.RAST.CDS.3313

176. iron II transport via diffusion extracellular to periplasm (6B07_Kbase.sbml_R_rxn08475_c0)
   Fe2 plus [cytosol_0] ⇌ Fe2 plus [extracellular space]
   Note: PROTEIN_ASSOCIATION:6B07.fsa_assembly.RAST.CDS.2721

177. ATP phosphohydrolase ferric ion transporting (6B07_Kbase.sbml_R_rxn05195_c0)
   ATP [cytosol_0] + H2O [cytosol_0] + fe3 [extracellular space] → H plus [cytosol_0] + ADP [cytosol_0] + Phosphate [cytosol_0] + fe3 [cytosol_0]
   Note: PROTEIN_ASSOCIATION:Unknown

178. cobalt Co plus 2 transport via diffusion extracellular to periplasm (6B07_Kbase.sbml_R_rxn08241_c0)
   Co2 plus [cytosol_0] ⇌ Co2 plus [extracellular space]
   Note: PROTEIN_ASSOCIATION:6B07.fsa_assembly.RAST.CDS.837

179. Mercury Hg plus 2 ABC transporter periplasm (6B07_Kbase.sbml_R_rxn08715_c0)
   ATP [cytosol_0] + H2O [cytosol_0] + Hg2 plus [cytosol_0] → H plus [cytosol_0] + ADP [cytosol_0] + Phosphate [cytosol_0] + Hg2 plus [extracellular space]
   Note: PROTEIN_ASSOCIATION:(6B07.fsa_assembly.RAST.CDS.1498 or 6B07.fsa_assembly.RAST.CDS.1511 or 6B07.fsa_assembly.RAST.CDS.499 or 6B07.fsa_assembly.RAST.CDS.2457 or 6B07.fsa_assembly.RAST.CDS.1066)

180. Vitamin ABC transport (6B07_Kbase.sbml_R_rxn05187_c0)
   ATP [cytosol_0] + H2O [cytosol_0] + Vitamin B12 [extracellular space] → H plus [cytosol_0] + ADP [cytosol_0] + Phosphate [cytosol_0] + Vitamin B12 [cytosol_0]
   Note: PROTEIN_ASSOCIATION:(6B07.fsa_assembly.RAST.CDS.1273 or 6B07.fsa_assembly.RAST.CDS.1272 or 6B07.fsa_assembly.RAST.CDS.1274)

181. Methanol diffusion (6B07_Kbase.sbml_R_rxn10570_c0)
   Methanol [extracellular space] ⇌ Methanol [cytosol_0]
   Note: PROTEIN_ASSOCIATION:Unknown

182. Adenosylcobalamin transport via ABC system periplasm (6B07_Kbase.sbml_R_rxn08070_c0)
   ATP [cytosol_0] + H2O [cytosol_0] + Calomide [extracellular space] → H plus [cytosol_0] + ADP [cytosol_0] + Phosphate [cytosol_0] + Calomide [cytosol_0]
   Note: PROTEIN_ASSOCIATION:(6B07.fsa_assembly.RAST.CDS.1273 or 6B07.fsa_assembly.RAST.CDS.1272 or 6B07.fsa_assembly.RAST.CDS.1274)

183. Nicotinate transport Plasma membrane (6B07_Kbase.sbml_R_rxn05310_c0)
   Niacin [extracellular space] ⇌ Niacin [cytosol_0]
   Note: PROTEIN_ASSOCIATION:Unknown

184. Pyridoxal transport (6B07_Kbase.sbml_R_rxn12666_c0)
   Pyridoxal [extracellular space] ⇌ Pyridoxal [cytosol_0]
   Note: PROTEIN_ASSOCIATION:Unknown

185. 1 2 diacylglycerol transport via flipping periplasm to cytoplasm n C18 0 (6B07_Kbase.sbml_R_rxn07917_c0)
   1 2 Diacyl sn glycerol dioctadecanoyl [extracellular space] → 1 2 Diacyl sn glycerol dioctadecanoyl [cytosol_0]
   Note: PROTEIN_ASSOCIATION:Unknown

186. Copper transporting ATPase (AS40_Kbase.sbml_R_rxn05528_c0)
   ATP [cytosol_0] + H2O [cytosol_0] + Cu2 plus [cytosol_0] → H plus [cytosol_0] + ADP [cytosol_0] + Phosphate [cytosol_0] + Cu2 plus [extracellular space]
   Note: PROTEIN_ASSOCIATION:(AS40.fsa_assembly.RAST.CDS.385 or AS40.fsa_assembly.RAST.CDS.762 or AS40.fsa_assembly.RAST.CDS.337)

187. Copper transport via ABC system (AS40_Kbase.sbml_R_rxn10481_c0)
   ATP [cytosol_0] + H2O [cytosol_0] + Cu2 plus [extracellular space] → H plus [cytosol_0] + ADP [cytosol_0] + Phosphate [cytosol_0] + Cu2 plus [cytosol_0]
   Note: PROTEIN_ASSOCIATION:(AS40.fsa_assembly.RAST.CDS.337 or AS40.fsa_assembly.RAST.CDS.385 or AS40.fsa_assembly.RAST.CDS.762)

188. Mg2 plus importing ATPase (AS40_Kbase.sbml_R_rxn08924_c0)
   ATP [cytosol_0] + H2O [cytosol_0] + Mg [extracellular space] → H plus [cytosol_0] + ADP [cytosol_0] + Phosphate [cytosol_0] + Mg [cytosol_0]
   Note: PROTEIN_ASSOCIATION:Unknown

189. TRANS RXN 141ce (AS40_Kbase.sbml_R_rxn05616_c0)
   Mg [cytosol_0] ⇌ Mg [extracellular space]
   Note: PROTEIN_ASSOCIATION:AS40.fsa_assembly.RAST.CDS.3718

190. Copper transporting ATPase (6B07_Kbase.sbml_R_rxn05528_c0)
   ATP [cytosol_0] + H2O [cytosol_0] + Cu2 plus [cytosol_0] → H plus [cytosol_0] + ADP [cytosol_0] + Phosphate [cytosol_0] + Cu2 plus [extracellular space]
   Note: PROTEIN_ASSOCIATION:(6B07.fsa_assembly.RAST.CDS.1498 or 6B07.fsa_assembly.RAST.CDS.1511 or 6B07.fsa_assembly.RAST.CDS.1453 or 6B07.fsa_assembly.RAST.CDS.1066 or 6B07.fsa_assembly.RAST.CDS.499 or 6B07.fsa_assembly.RAST.CDS.2457)

191. Copper transport via ABC system (6B07_Kbase.sbml_R_rxn10481_c0)
   ATP [cytosol_0] + H2O [cytosol_0] + Cu2 plus [extracellular space] → H plus [cytosol_0] + ADP [cytosol_0] + Phosphate [cytosol_0] + Cu2 plus [cytosol_0]
   Note: PROTEIN_ASSOCIATION:(6B07.fsa_assembly.RAST.CDS.1498 or 6B07.fsa_assembly.RAST.CDS.1511 or 6B07.fsa_assembly.RAST.CDS.1453 or 6B07.fsa_assembly.RAST.CDS.1066 or 6B07.fsa_assembly.RAST.CDS.499 or 6B07.fsa_assembly.RAST.CDS.2457)

192. Mg2 plus importing ATPase (6B07_Kbase.sbml_R_rxn08924_c0)
   ATP [cytosol_0] + H2O [cytosol_0] + Mg [extracellular space] → H plus [cytosol_0] + ADP [cytosol_0] + Phosphate [cytosol_0] + Mg [cytosol_0]
   Note: PROTEIN_ASSOCIATION:Unknown

193. TRANS RXN 141ce (6B07_Kbase.sbml_R_rxn05616_c0)
   Mg [cytosol_0] ⇌ Mg [extracellular space]
   Note: PROTEIN_ASSOCIATION:6B07.fsa_assembly.RAST.CDS.837